AGORA2 Cutibacterium acnes SK187: Others
Organism: Cutibacterium acnes SK187
4 reactions and 13 genes.

- Asparagusate + proton + Nicotinamide adenine dinucleotide - reduced ⇌ 3-Mercapto-2-mercaptomethylpropanoate + Nicotinamide adenine dinucleotide in the cytosol. NADH:asparagusate oxidoreductase, encoded by WP_002517450.1.
- Nicotinamide adenine dinucleotide phosphate + Protein dithiol ⇌ proton + Nicotinamide adenine dinucleotide phosphate - reduced + Protein disulfide in the cytosol. NADPH protein-disulfide oxidoreductase, encoded by HMPREF1034_RS01035 or HMPREF1034_RS02985 or HMPREF1034_RS01385 or HMPREF1034_RS0111040 or HMPREF1034_RS00460 or HMPREF1034_RS07605 or HMPREF1034_RS02655 or HMPREF1034_RS02615.
- ATP + Dephospho-CoA + proton ⇌ Adenine + 2-(5-triphosphoribosyl)-3-dephospho-CoA in the cytosol. triphosphoribosyl-dephospho-CoA synthase, encoded by HMPREF1034_RS06105 or WP_002514629.1 or HMPREF1034_RS02140.
- Water + Peptide-L-methionine + Oxidized thioredoxin ⇌ Peptide-L-methionine (R)-S-oxide + Reduced thioredoxin in the cytosol. Peptide-methionine thioredoxin-disulfide S-oxidoreductase, encoded by HMPREF1034_RS05760.

Genes: WP_002517450.1, HMPREF1034_RS01035, HMPREF1034_RS02985, HMPREF1034_RS01385, HMPREF1034_RS0111040, HMPREF1034_RS00460, HMPREF1034_RS07605, HMPREF1034_RS02655, HMPREF1034_RS02615, HMPREF1034_RS06105, WP_002514629.1, HMPREF1034_RS02140, HMPREF1034_RS05760